# Nitrotoluene degradation - Bordetella bronchiseptica MO149
KEGG pathway bbm00633
Organism: Bordetella bronchiseptica MO149 (Prokaryotes > Bacteria > Betaproteobacteria > Bordetella)
The steps and any description are KEGG's general ones. This genome's genes are matched to them by orthology.
Class: Metabolism > Xenobiotics biodegradation and metabolism

Reactions:
Trinitrotoluene => 4-Hydroxylamino-2,6-dinitrotoluene. Trinitrotoluene + 2 NADPH + 2 H+ <=> 4-Hydroxylamino-2,6-dinitrotoluene + 2 NADP+ + H2O (R08014, EC 1.-.-.-). Catalysed by N-ethylmaleimide reductase: nemA (BN115_1667), BN115_1566.
Trinitrotoluene => 4-Hydroxylamino-2,6-dinitrotoluene. Trinitrotoluene + 2 NADH + 2 H+ <=> 4-Hydroxylamino-2,6-dinitrotoluene + 2 NAD+ + H2O (R08017, EC 1.-.-.-). Catalysed by N-ethylmaleimide reductase: nemA, BN115_1566.
Trinitrotoluene => 2-Hydroxylamino-4,6-dinitrotoluene. Trinitrotoluene + 2 NADH + 2 H+ <=> 2-Hydroxylamino-4,6-dinitrotoluene + 2 NAD+ + H2O (R08042, EC 1.-.-.-). Catalysed by N-ethylmaleimide reductase: nemA, BN115_1566.
2,4-Dinitrotoluene => 4-Methyl-5-nitrocatechol. 2,4-Dinitrotoluene + NADH + Oxygen + H+ <=> 4-Methyl-5-nitrocatechol + NAD+ + Nitrite (R09233, EC 1.14.12.24). Catalysed by naphthalene 1,2-dioxygenase ferredoxin component: ndoA (BN115_1540).
